AGORA2 Streptococcus pneumoniae GA60080: Glutamate metabolism
Organism: Streptococcus pneumoniae GA60080
5 reactions and 4 genes.

- D-Glutamate ⇌ L-glutamate in the cytosol. glutamate racemase (EC 5.1.1.3), encoded by CN46_RS12210. MetaNetX MNXR31606.
- ATP + L-glutamate + Ammonium → ADP + L-glutamine + H+ + phosphate in the cytosol. Glutamine Synthetase (EC 6.3.1.2), encoded by CN46_RS05600. Rhea 16172; KEGG R00253; MetaNetX MNXR100024.
- 2 L-glutamate + NADP+ ⇌ 2-Oxoglutarate + L-glutamine + H+ + NADPH in the cytosol. L-Glutamate:NADP+ oxidoreductase (transaminating) (EC 1.4.1.13), encoded by CN46_RS10255 and unknown gene. MetaNetX MNXR31609.
- L-glutamate + H2O + NADP+ ⇌ 2-Oxoglutarate + H+ + NADPH + Ammonium in the cytosol. glutamate dehydrogenase (NADP) (EC 1.4.1.4), encoded by CN46_RS09355. MetaNetX MNXR82980.
- 1-Pyrroline-5-carboxylate + 2 H2O + NAD+ → L-glutamate + H+ + NADH in the cytosol. 1-pyrroline-5-carboxylate dehydrogenase (EC 1.5.1.12), no gene assigned. MetaNetX MNXR69619.